AGORA2 Pseudomonas aeruginosa 152504, a genome-scale metabolic model of Pseudomonas aeruginosa 152504: subsystems with one or two reactions
Reactions are grouped by the subsystem they have in other AGORA2 strains.

Carbon fixation pathways in prokaryotes
1. 3-Hydroxypropionyl-CoA hydro-lyase (3HPCOAHL)
   3-hydroxypropanoyl-CoA(4-) <=> H2O + acryloyl-CoA(4-)  (cytoplasm)
   Genes: PA15_RS25575 or PA15_RS24290 or PA15_RS03510 or PA15_RS05675 or PA15_RS10815 or PA15_RS02620 or PA15_RS16370 or PA15_RS01655

Aminobenzoate degradation
1. 4-Nitrophenyl phosphate phosphohydrolase (4NTPPH2), EC 3.1.3.1, 3.1.3.2, 3.1.3.41
   4-nitrophenyl phosphate(2-) + H2O => H+ + phosphate + 4-Hydroxynitrobenzene, p-Nitrophenol  (cytoplasm)
   Genes: PA15_RS05000
2. Acylamide aminohydrolase (BZAMAH), EC 3.5.1.4
   Benzamide + H2O => benzoate + Ammonium  (cytoplasm)
   Genes: PA15_RS07480 or PA15_RS05360 or PA15_RS06455

Phosphonate and phosphinate metabolism
1. 2 aminoethylphosphonate pyruvate transaminase (AEPPT), EC 2.6.1.37
   (2-Aminoethyl)phosphonate + Pyruvate => L-alanine + Phosphonoacetaldehyde  (cytoplasm)
   Genes: PA15_RS10460

Transport, extracellular
1. Benzamide diffusion extracellular to periplasm (BZAMtex)
   Benzamide [extracellular] <=> Benzamide [periplasm]
2. NADH:flavorubredoxin oxidoreductase (NHFRBO), EC 1.7.1.14
   H+ + NADH + 2 Nitric oxide => H2O + Nitrous oxide + NAD+  (cytoplasm)
   Genes: PA15_RS14785 or PA15_RS14780

Nucleotide sugar metabolism
1. Glucose-1-Phosphate Thymidylyltransferase (G1PTT), EC 2.7.7.24
   dTTP + D-Glucose 1-phosphate + H+ => dTDP-glucose(2-) + Diphosphate  (cytoplasm)
   Genes: PA15_RS25445
2. DTDPglucose 4, 6-Dehydratase (TDPGDH), EC 4.2.1.46
   dTDP-glucose(2-) => dTDP-4-dehydro-6-deoxy-alpha-D-glucose(2-) + H2O  (cytoplasm)
   Genes: PA15_RS25435

Galactose metabolism
1. UTP-Glucose-1-Phosphate Uridylyltransferase (GALU), EC 2.7.7.9
   D-Glucose 1-phosphate + H+ + UTP <=> Diphosphate + UDPglucose  (cytoplasm)
   Genes: PA15_RS28770
2. UDPglucose 4-Epimerase (UDPG4E), EC 5.1.3.2
   UDPglucose <=> UDP-D-galactose(2-)  (cytoplasm)
   Genes: PA15_RS08875 or PA15_RS04205

Vitamin C metabolism
1. D-Glucuronolactone:NAD+ Oxidoreductase (GLACO), EC 1.2.1.3
   D-glucurono-6,3-lactone + 2 H2O + NAD+ => D-glucarate(2-) + 3 H+ + NADH  (cytoplasm)
   Genes: PA15_RS29680

tRNA Charging
1. glutamyl-tRNA reductase (GLUTRR), EC 1.2.1.70
   L-Glutamyl-tRNA(Glu) + H+ + NADPH => L-Glutamate 1-semialdehyde + NADP+ + tRNA (Glu)  (cytoplasm)
   Genes: PA15_RS21770
2. Glutamyl-tRNA synthetase (GLUTRS), EC 6.1.1.17
   ATP + L-glutamate + tRNA (Glu) => AMP + L-Glutamyl-tRNA(Glu) + Diphosphate  (cytoplasm)
   Genes: PA15_RS04155

Miscellaneous
1. Carboxylic Acid Dissociation (H2CO3D), EC 4.2.1.1
   CO2 + H2O <=> H+ + Bicarbonate  (cytoplasm)
   Genes: PA15_RS21690 or PA15_RS19215 or PA15_RS28910

Selenoamino acid metabolism
1. Cystathionine Gamma-Lyase (HMR_7137), EC 4.4.1.1
   H2O + selenomethionine <=> 2-Oxobutanoate + Methaneselenol + Ammonium  (cytoplasm)
   Genes: 983919.3.2539.peg
2. Selenophosphate Synthase (SELNPS), EC 2.7.9.3
   ATP + H2O + Selenide => AMP + phosphate + Selenophosphate  (cytoplasm)
   Genes: PA15_RS26635

Biosynthesis of siderophore group nonribosomal peptides
1. isochorismatase (ICHORT), EC 3.3.2.1
   H2O + Isochorismate => 2,3-Dihydro-2,3-dihydroxybenzoate + Pyruvate  (cytoplasm)
   Genes: PA15_RS26835 or PA15_RS07745 or PA15_RS03775

Aminophosphonate metabolism
1. phosphonoacetaldehyde hydrolase (PACTH), EC 3.11.1.1
   H2O + Phosphonoacetaldehyde => Acetaldehyde + phosphate  (cytoplasm)
   Genes: PA15_RS10455

Oxidative phosphorylation
1. Inorganic Diphosphatase (PPA), EC 3.6.1.1
   H2O + Diphosphate => H+ + 2 phosphate  (cytoplasm)
   Genes: PA15_RS08690

Lipoate metabolism
1. RE1944 (RE1944C), EC 2.3.1.65
   ATP + Lipoate <=> lipoyl-AMP(1-) + Diphosphate  (cytoplasm)
   Genes: PA15_RS16145

Transport
1. Trimethylamine N-oxide transport via proton symport, reversible, periplasmatic (TMAOt2rpp)
   H+ [periplasm] + Trimethylamine N-oxide [periplasm] <=> H+ [cytoplasm] + Trimethylamine N-oxide [cytoplasm]